One subsystem of SRR9206372.asm1 (Gibbons-Lab/2021_microbiome_course_data), a genome-scale metabolic model of an organism or community that the file does not name: 4 reactions and 2 genes.
The model file names no subsystems; reactions are grouped by the subsystem or pathway that their identifiers have in BiGG, VMH, KEGG or MetaCyc, so a group may be only a fragment of its pathway.

reaction | equation | compartment | EC | gene rule | PMID
Acetyl-CoA synthase (propionate) | ATP + CoA + Propionate (n-C3:0) => AMP + Propanoyl-CoA + Diphosphate | cytosol | 6.2.1.17 | k141_17_50 | -
PACPT_1 | CoA + Propionyladenylate <=> AMP + Propanoyl-CoA | cytosol | - | k141_17_50 | -
Propionyl-CoA carboxylase | ATP + Bicarbonate + Propanoyl-CoA => ADP + H+ + (S)-Methylmalonyl-CoA + Phosphate | cytosol | 6.4.1.3 | k141_24_104 | -
APAT_1 | ATP + Propionate (n-C3:0) <=> Propionyladenylate + Diphosphate | cytosol | - | k141_17_50 | -

Genes: k141_17_50, k141_24_104

Subsystem: Propanoate metabolism